One subsystem of SRR9274614.asm1 (Gibbons-Lab/2021_microbiome_course_data), a genome-scale metabolic model of an organism or community that the file does not name: 6 reactions and 3 genes.
The model file names no subsystems; reactions are grouped by the subsystem or pathway that their identifiers have in BiGG, VMH, KEGG or MetaCyc, so a group may be only a fragment of its pathway.

- D-Arabitol [extracellular space] + H+ [extracellular space] => D-Arabitol [cytosol] + H+ [cytosol]. D-arabinitol transport in via proton symporter, encoded by k141_133_334.
- D-Arabitol + NAD+ <=> H+ + NADH + D-Xylulose in the cytosol. D-arabitol dehydrogenase (EC 1.1.1.11), no gene assigned.
- L-Arabinose + H+ + NADPH => L Arabinitol + NADP+ in the cytosol. Arabinose reductase (EC 1.1.1.2, 1.1.1.21), encoded by k141_37_8 or k141_42_177.
- H+ [extracellular space] + Ribitol [extracellular space] => H+ [cytosol] + Ribitol [cytosol]. Ribitol transport in via proton symporter, encoded by k141_133_334.
- NAD+ + Ribitol <=> H+ + NADH + D-Ribulose in the cytosol. Ribitol dehydrogenase (EC 1.1.1.56), no gene assigned.
- ATP + D-Ribulose => ADP + H+ + D-Ribulose 5-phosphate in the cytosol. D-ribulokinase (D-ribulose) (EC 2.7.1.16, 2.7.1.47), no gene assigned.

Genes: k141_133_334, k141_37_8, k141_42_177

Subsystem: Pentose and glucuronate interconversions